Cofactor and Prosthetic Group Biosynthesis in an organism or community that the file does not name
Subsystem of SRR9274899.asm1 (Gibbons-Lab/2021_microbiome_course_data), a genome-scale metabolic model of an organism or community that the file does not name. It holds 112 reactions and 102 genes.
The model file names no subsystems; reactions are grouped by the subsystem or pathway that their identifiers have in BiGG, VMH, KEGG or MetaCyc, so a group may be only a fragment of its pathway.

1. 4-amino-4-deoxychorismate synthase, EC 2.6.1.85
   Chorismate + L-Glutamine -> 4-amino-4-deoxychorismate + L-Glutamate  (cytosol)
   Genes: k141_104_65 or k141_104_66 or k141_31_28 or (k141_104_65 and k141_104_66)

2. 4-aminobenzoate synthase, EC 4.1.3.38
   4-amino-4-deoxychorismate -> 4-Aminobenzoate + H+ + Pyruvate  (cytosol)
   Genes: k141_31_28

3. Dihydropteroate synthase, EC 2.5.1.15
   4-Aminobenzoate + 6-hydroxymethyl-dihydropterin pyrophosphate -> Dihydropteroate + Diphosphate  (cytosol)
   Genes: k141_32_128

4. Dihydrofolate synthase, EC 6.3.2.12, 6.3.2.17
   ATP + Dihydropteroate + L-Glutamate -> ADP + 7,8-Dihydrofolate + H+ + Phosphate  (cytosol)
   Genes: k141_99_167 or k141_99_21

5. Dihydrofolate reductase, EC 1.5.1.3
   7,8-Dihydrofolate + H+ + Nicotinamide adenine dinucleotide phosphate - reduced <-> Nicotinamide adenine dinucleotide phosphate + 5,6,7,8-Tetrahydrofolate  (cytosol)
   Genes: k141_10_102 or k141_96_96 or k141_96_97

6. 1-deoxy-D-xylulose 5-phosphate synthase, EC 2.2.1.7
   Glyceraldehyde 3-phosphate + H+ + Pyruvate -> CO2 + 1-deoxy-D-xylulose 5-phosphate  (cytosol)
   Genes: k141_100_10 or k141_40_162

7. 1-deoxy-D-xylulose reductoisomerase, EC 1.1.1.267
   1-deoxy-D-xylulose 5-phosphate + H+ + Nicotinamide adenine dinucleotide phosphate - reduced -> 2-C-methyl-D-erythritol 4-phosphate + Nicotinamide adenine dinucleotide phosphate  (cytosol)
   Genes: k141_96_153

8. 2-C-methyl-D-erythritol 4-phosphate cytidylyltransferase, EC 2.7.7.60
   2-C-methyl-D-erythritol 4-phosphate + CTP + H+ -> 4-(cytidine 5'-diphospho)-2-C-methyl-D-erythritol + Diphosphate  (cytosol)
   Genes: k141_91_120 or k141_91_71

9. 4-(cytidine 5'-diphospho)-2-C-methyl-D-erythritol kinase, EC 2.7.1.148
   4-(cytidine 5'-diphospho)-2-C-methyl-D-erythritol + ATP -> 2-phospho-4-(cytidine 5'-diphospho)-2-C-methyl-D-erythritol + ADP + H+  (cytosol)
   Genes: k141_72_95

10. 2-C-methyl-D-erythritol 2,4-cyclodiphosphate synthase, EC 4.6.1.12
   2-phospho-4-(cytidine 5'-diphospho)-2-C-methyl-D-erythritol -> 2-C-methyl-D-erythritol 2,4-cyclodiphosphate + CMP  (cytosol)
   Genes: k141_91_120

11. 2C-methyl-D-erythritol 2,4 cyclodiphosphate dehydratase
   2-C-methyl-D-erythritol 2,4-cyclodiphosphate + Nicotinamide adenine dinucleotide - reduced -> 1-hydroxy-2-methyl-2-(E)-butenyl 4-diphosphate + H2O + Nicotinamide adenine dinucleotide  (cytosol)
   Genes: k141_32_289

12. 1-hydroxy-2-methyl-2-(E)-butenyl 4-diphosphate reductase (dmpp), EC 1.17.1.2
   1-hydroxy-2-methyl-2-(E)-butenyl 4-diphosphate + H+ + Nicotinamide adenine dinucleotide - reduced -> Dimethylallyl diphosphate + H2O + Nicotinamide adenine dinucleotide  (cytosol)
   Genes: k141_96_205 or k141_96_82

13. Dimethylallyltranstransferase, EC 2.5.1.1
   Dimethylallyl diphosphate + Isopentenyl diphosphate -> Geranyl diphosphate + Diphosphate  (cytosol)
   Genes: k141_69_34 or k141_96_85

14. Geranyltranstransferase, EC 2.5.1.10
   Geranyl diphosphate + Isopentenyl diphosphate -> Farnesyl diphosphate + Diphosphate  (cytosol)
   Genes: k141_32_94 or k141_69_34 or k141_96_85

15. Octaprenyl pyrophosphate synthase, EC 2.5.1.90
   Farnesyl diphosphate + 5 Isopentenyl diphosphate -> All-trans-Octaprenyl diphosphate + 5 Diphosphate  (cytosol)
   Genes: k141_69_34

16. 1,4-dihydroxy-2-naphthoate octaprenyltransferase, EC 2.5.1.74
   1,4-Dihydroxy-2-naphthoate + H+ + All-trans-Octaprenyl diphosphate -> 2-Demethylmenaquinol 8 + CO2 + Diphosphate  (cytosol)
   Genes: k141_40_103 or k141_96_128

17. S-adenosylmethione:2-demthylmenaquinole methyltransferase (menaquinone 8), EC 2.1.1.163
   2-Demethylmenaquinol 8 + S-Adenosyl-L-methionine -> S-Adenosyl-L-homocysteine + H+ + Menaquinol 8  (cytosol)
   Genes: k141_40_59

18. Undecaprenyl diphosphate synthase, EC 2.5.1.31
   Farnesyl diphosphate + 8 Isopentenyl diphosphate + H+ -> 8 Diphosphate + Undecaprenyl diphosphate  (cytosol)
   Genes: k141_32_94 or (k141_32_94 and k141_69_34)

19. 1-hydroxy-2-methyl-2-(E)-butenyl 4-diphosphate reductase (ipdp), EC 1.17.1.2
   1-hydroxy-2-methyl-2-(E)-butenyl 4-diphosphate + H+ + Nicotinamide adenine dinucleotide - reduced -> H2O + Isopentenyl diphosphate + Nicotinamide adenine dinucleotide  (cytosol)
   Genes: k141_96_205

20. Pyridoxine 5'-phosphate synthase
   1-deoxy-D-xylulose 5-phosphate + Nicotinamide adenine dinucleotide + O-Phospho-4-hydroxy-L-threonine -> CO2 + 2 H2O + H+ + Nicotinamide adenine dinucleotide - reduced + Pyridoxine 5'-phosphate + Phosphate  (cytosol)
   Genes: k141_96_237 or (k141_91_76 and k141_96_237)

21. Pyridoxine 5'-phosphate oxidase, EC 1.4.3.5
   O2 + Pyridoxine 5'-phosphate -> Hydrogen peroxide + Pyridoxal 5'-phosphate  (cytosol)
   Genes: k141_65_191

22. D-alanine transaminase
   D-Alanine + Pyridoxal 5'-phosphate -> Pyridoxamine 5'-phosphate + Pyruvate  (cytosol)
   Genes: k141_102_23

23. Hypothetical enyme, EC 3.1.3.74
   H2O + Pyridoxamine 5'-phosphate -> Phosphate + Pyridoxamine  (cytosol)

24. Pyridoxamine kinase, EC 2.7.1.35
   ATP + Pyridoxamine -> ADP + H+ + Pyridoxamine 5'-phosphate  (cytosol)
   Genes: k141_52_85

25. Pyridoxamine 5'-phosphate oxidase, EC 1.4.3.5
   H2O + O2 + Pyridoxamine 5'-phosphate -> Hydrogen peroxide + Ammonium + Pyridoxal 5'-phosphate  (cytosol)
   Genes: k141_65_191

26. Alanine transaminase
   L-Alanine + Pyridoxal 5'-phosphate -> Pyridoxamine 5'-phosphate + Pyruvate  (cytosol)
   Genes: k141_102_23

27. Pyridoxal 5-phosphate phosphatase, EC 3.1.3.74
   H2O + Pyridoxal 5'-phosphate -> Phosphate + Pyridoxal  (cytosol)
   Genes: k141_40_104

28. Pyridoxal 5-phosphate synthase, EC 4.3.3.6
   Glyceraldehyde 3-phosphate + L-Glutamine + D-Ribulose 5-phosphate <-> L-Glutamate + 3 H2O + H+ + Phosphate + Pyridoxal 5'-phosphate  (cytosol)

29. Glutamyl-tRNA synthetase, EC 6.1.1.17, 6.1.1.24
   ATP + L-Glutamate + TRNA (Glu) -> AMP + L-Glutamyl-tRNA(Glu) + Diphosphate  (cytosol)
   Genes: k141_16_10 or k141_80_16

30. Glutamyl-tRNA reductase, EC 1.2.1.70
   L-Glutamyl-tRNA(Glu) + H+ + Nicotinamide adenine dinucleotide phosphate - reduced -> L-Glutamate 1-semialdehyde + Nicotinamide adenine dinucleotide phosphate + TRNA (Glu)  (cytosol)

31. GSEALD
   L-Glutamate 1-semialdehyde + H2O + Nicotinamide adenine dinucleotide phosphate -> L-Glutamate + 2 H+ + Nicotinamide adenine dinucleotide phosphate - reduced  (cytosol)

32. O-Phospho-4-hydroxy-L-threonine:2-oxoglutarate aminotransferase, EC 2.6.1.52
   L-Glutamate + 2-Oxo-3-hydroxy-4-phosphobutanoate <-> 2-Oxoglutarate + O-Phospho-4-hydroxy-L-threonine  (cytosol)
   Genes: k141_65_166

33. 4-Hydroxy-L-threonine synthase, EC 4.2.3.1
   H2O + O-Phospho-4-hydroxy-L-threonine -> 4-Hydroxy-L-threonine + Phosphate  (cytosol)
   Genes: k141_10_51

34. 4-Hydroxy-L-threonine kinase, EC 2.7.1
   4-Hydroxy-L-threonine + ATP -> ADP + H+ + O-Phospho-4-hydroxy-L-threonine  (cytosol)

35. Pyridoxine 5-phosphate phosphatase, EC 3.1.3.74
   H2O + Pyridoxine 5'-phosphate -> Phosphate + Pyridoxine  (cytosol)
   Genes: k141_40_104

36. Pyridoxine kinase, EC 2.7.1.35
   ATP + Pyridoxine -> ADP + H+ + Pyridoxine 5'-phosphate  (cytosol)
   Genes: k141_52_85

37. Thiazole phosphate synthesis
   ATP + L-Cysteine + 1-deoxy-D-xylulose 5-phosphate + L-Tyrosine -> 4-Hydroxy-benzyl alcohol + 4-Methyl-5-(2-phosphoethyl)-thiazole + L-Alanine + AMP + CO2 + H2O + H+ + Diphosphate  (cytosol)
   Genes: k141_102_200 or k141_53_141 or k141_83_17 or k141_83_20 or (k141_53_141 and k141_83_17) or (k141_83_17 and k141_83_18 and k141_83_20) or (k141_83_17 and k141_83_18 and k141_83_20 and k141_83_22)

38. Thiamine-phosphate diphosphorylase, EC 2.5.1.3
   2-Methyl-4-amino-5-hydroxymethylpyrimidine diphosphate + 4-Methyl-5-(2-phosphoethyl)-thiazole + H+ -> Diphosphate + Thiamin monophosphate  (cytosol)
   Genes: k141_83_15 or k141_83_21

39. Thiamine-phosphate kinase, EC 2.7.4.16
   ATP + Thiamin monophosphate -> ADP + Thiamine diphosphate  (cytosol)
   Genes: k141_97_4

40. Thiamin pyrophosphatase, EC 3.6.1.-, 3.6.1.15
   H2O + Thiamine diphosphate -> H+ + Phosphate + Thiamin monophosphate  (cytosol)
   Genes: k141_69_112

41. 8-amino-7-oxononanoate synthase, EC 2.3.1.47
   L-Alanine + H+ + Pimeloyl-CoA <-> 8-Amino-7-oxononanoate + CO2 + Coenzyme A  (cytosol)
   Genes: k141_41_82 or k141_72_40

42. Adenosylmethionine-8-amino-7-oxononanoate transaminase, EC 2.6.1.62
   8-Amino-7-oxononanoate + S-Adenosyl-L-methionine <-> S-Adenosyl-4-methylthio-2-oxobutanoate + 7,8-Diaminononanoate  (cytosol)
   Genes: k141_41_83

43. Dethiobiotin synthase, EC 6.3.3.3
   ATP + CO2 + 7,8-Diaminononanoate -> ADP + Dethiobiotin + 3 H+ + Phosphate  (cytosol)
   Genes: k141_41_79

44. Biotin synthase (ala-L producing)
   L-Cysteine + Dethiobiotin <-> L-Alanine + Biotin + 2 H+  (cytosol)
   Genes: k141_41_83

45. Biotin synthase, EC 2.8.1.6
   Dethiobiotin + 2 Sulfur <-> Biotin + Hydrogen sulfide  (cytosol)
   Genes: k141_102_201 or k141_41_83

46. Biotin synthase, EC 2.8.1.6
   S-Adenosyl-L-methionine + Dethiobiotin + Sulfur -> Biotin + 5'-Deoxyadenosine + H+ + L-Methionine  (cytosol)
   Genes: k141_41_83

47. 5'-deoxyadenosine nuclosidase
   5'-Deoxyadenosine + H2O -> 5'-deoxyribose + Adenine  (cytosol)

48. DTBTST
   2 S-Adenosyl-L-methionine + Dethiobiotin + Sulfur -> Biotin + 2 5'-Deoxyadenosine + 2 L-Methionine  (cytosol)
   Genes: k141_41_83

49. Adenosyl cobinamide kinase, EC 2.7.1.156
   Adenosyl cobinamide + ATP -> Adenosyl cobinamide phosphate + ADP + H+  (cytosol)
   Genes: k141_102_93

50. S-adenosylmethione:2-demethylmenaquinone methyltransferase
   2-Demethylmenaquinone 8 + S-Adenosyl-L-methionine -> S-Adenosyl-L-homocysteine + H+ + Menaquinone 8  (cytosol)
   Genes: k141_40_59

51. L-aspartate oxidase
   L-Aspartate + Menaquinone 8 -> H+ + Iminoaspartate + Menaquinol 8  (cytosol)
   Genes: k141_69_128

52. Quinolinate synthase, EC 2.5.1.72
   Dihydroxyacetone phosphate + Iminoaspartate -> 2 H2O + Phosphate + Quinolinate  (cytosol)
   Genes: k141_69_113

53. Nicotinate-nucleotide diphosphorylase (carboxylating), EC 2.4.2.19
   2 H+ + 5-Phospho-alpha-D-ribose 1-diphosphate + Quinolinate -> CO2 + Nicotinate D-ribonucleotide + Diphosphate  (cytosol)
   Genes: k141_41_28

54. 4-amino-2-methyl-5-phosphomethylpyrimidine synthetase
   5-amino-1-(5-phospho-D-ribosyl)imidazole + H2O + Nicotinamide adenine dinucleotide -> 4-Amino-2-methyl-5-phosphomethylpyrimidine + 2 Formate + 3 H+ + Nicotinamide adenine dinucleotide - reduced  (cytosol)
   Genes: k141_83_19

55. Phosphomethylpyrimidine kinase, EC 2.7.4.7
   4-Amino-2-methyl-5-phosphomethylpyrimidine + ATP -> 2-Methyl-4-amino-5-hydroxymethylpyrimidine diphosphate + ADP  (cytosol)
   Genes: k141_52_85 or k141_83_15

56. Aspartate 1-decarboxylase, EC 4.1.1.11, 4.1.1.15
   L-Aspartate + H+ -> Beta-Alanine + CO2  (cytosol)
   Genes: k141_17_69 or k141_41_39

57. Pantothenate synthase, EC 6.3.2.1
   Beta-Alanine + ATP + (R)-Pantoate -> AMP + H+ + (R)-Pantothenate + Diphosphate  (cytosol)
   Genes: k141_17_70

58. L-aspartate oxidase
   L-Aspartate + Ubiquinone-8 -> H+ + Iminoaspartate + Ubiquinol-8  (cytosol)
   Genes: k141_69_128

59. L-aspartate oxidase, EC 1.5.99
   L-Aspartate + Fumarate -> H+ + Iminoaspartate + Succinate  (cytosol)
   Genes: k141_69_128

60. L-aspartate oxidase, EC 1.4.3.16
   L-Aspartate + O2 -> Hydrogen peroxide + H+ + Iminoaspartate  (cytosol)
   Genes: k141_69_128

61. 6-carboxyhexanoate-CoA ligase, EC 6.2.1.14
   ATP + Coenzyme A + Pimelate -> AMP + Pimeloyl-CoA + Diphosphate  (cytosol)

62. 3,4-Dihydroxy-2-butanone-4-phosphate synthase, EC 4.1.99.12
   D-Ribulose 5-phosphate -> 3,4-dihydroxy-2-butanone 4-phosphate + Formate  (cytosol)
   Genes: k141_32_13 or k141_32_176

63. Riboflavin synthase, EC 2.5.1.78, 2.5.1.9
   4-(1-D-Ribitylamino)-5-aminouracil + 3,4-dihydroxy-2-butanone 4-phosphate -> 6,7-Dimethyl-8-(1-D-ribityl)lumazine + 2 H2O + Phosphate  (cytosol)
   Genes: k141_16_16 or k141_17_94 or (k141_16_16 and k141_17_94)

64. Riboflavin synthase, EC 2.5.1.9
   2 6,7-Dimethyl-8-(1-D-ribityl)lumazine -> 4-(1-D-Ribitylamino)-5-aminouracil + Riboflavin C17H20N4O6  (cytosol)
   Genes: k141_16_16 or k141_17_94 or (k141_16_16 and k141_17_94)

65. Riboflavin kinase, EC 2.7.1.26
   ATP + Riboflavin C17H20N4O6 -> ADP + FMN C17H19N4O9P + H+  (cytosol)
   Genes: k141_32_275

66. FMN adenylyltransferase, EC 2.7.7.2
   ATP + FMN C17H19N4O9P + H+ -> Flavin adenine dinucleotide oxidized + Diphosphate  (cytosol)
   Genes: k141_32_275

67. FMN reductase, EC 1.5.1.-, 1.5.1.38, 1.5.1.39
   FMN C17H19N4O9P + H+ + Nicotinamide adenine dinucleotide phosphate - reduced -> Reduced FMN + Nicotinamide adenine dinucleotide phosphate  (cytosol)
   Genes: k141_41_59

68. 2 3 dihydroxybenzoylserine hydrolase
   2,3-dihydroxybenzoylserine + H2O -> 2,3-Dihydroxybenzoate + L-Serine  (cytosol)

69. 2,3-dihydro-2,3-dihydroxybenzoate dehydrogenase, EC 1.3.1.28
   2,3-Dihydro-2,3-dihydroxybenzoate + Nicotinamide adenine dinucleotide <-> 2,3-Dihydroxybenzoate + H+ + Nicotinamide adenine dinucleotide - reduced  (cytosol)
   Genes: k141_10_102

70. 1-Deoxy-D-xylulose kinase, EC 2.7.1
   ATP + 1-deoxy-D-xylulose -> ADP + 1-deoxy-D-xylulose 5-phosphate + H+  (cytosol)
   Genes: k141_83_26

71. Erythrose 4-phosphate dehydrogenase, EC 1.2.1.72
   D-Erythrose 4-phosphate + H2O + Nicotinamide adenine dinucleotide <-> 4-Phospho-D-erythronate + 2 H+ + Nicotinamide adenine dinucleotide - reduced  (cytosol)
   Genes: k141_17_84

72. Erythronate 4-phosphate (4per) dehydrogenase, EC 1.1.1.290
   4-Phospho-D-erythronate + Nicotinamide adenine dinucleotide <-> H+ + Nicotinamide adenine dinucleotide - reduced + 2-Oxo-3-hydroxy-4-phosphobutanoate  (cytosol)
   Genes: k141_53_85 or k141_99_84

73. GDP diphosphokinase, EC 2.7.6.5
   ATP + GDP -> AMP + H+ + Guanosine 3',5'-bis(diphosphate)  (cytosol)
   Genes: k141_22_27 or k141_72_99

74. Guanosine-3',5'-bis(diphosphate) 3'-diphosphatase, EC 3.1.7.2
   H2O + Guanosine 3',5'-bis(diphosphate) -> GDP + Diphosphate  (cytosol)
   Genes: k141_22_27 or k141_96_211

75. Glutathione oxidoreductase, EC 1.8.1.7
   Oxidized glutathione + H+ + Nicotinamide adenine dinucleotide phosphate - reduced <-> 2 Reduced glutathione + Nicotinamide adenine dinucleotide phosphate  (cytosol)
   Genes: k141_102_157 or k141_41_3

76. GTP cyclohydrolase I, EC 3.5.4.16
   GTP + H2O -> 2-Amino-4-hydroxy-6-(erythro-1,2,3-trihydroxypropyl)dihydropteridine triphosphate + Formate + H+  (cytosol)
   Genes: k141_91_64

77. Dihydroneopterin triphosphate pyrophosphatase, EC 3.6.1.67
   2-Amino-4-hydroxy-6-(erythro-1,2,3-trihydroxypropyl)dihydropteridine triphosphate + H2O -> Dihydroneopterin monophosphate + H+ + Diphosphate  (cytosol)
   Genes: k141_31_56 or k141_91_147 or k141_98_3

78. Dihydroneopterin monophosphate dephosphorylase, EC 3.6.1.-
   Dihydroneopterin monophosphate + H2O -> Dihydroneopterin + Phosphate  (cytosol)
   Genes: k141_31_56 or k141_91_147 or k141_91_46 or k141_98_3

79. Dihydroneopterin aldolase reversible, EC 4.1.2.25
   Dihydroneopterin <-> 6-hydroxymethyl dihydropterin + Glycolaldehyde  (cytosol)
   Genes: k141_52_109

80. 6-hydroxymethyl-dihydropterin pyrophosphokinase, EC 2.7.6.3
   6-hydroxymethyl dihydropterin + ATP -> 6-hydroxymethyl-dihydropterin pyrophosphate + AMP + H+  (cytosol)
   Genes: k141_69_157

81. GTP cyclohydrolase II (25drapp), EC 3.5.4.25
   GTP + 3 H2O -> 2,5-Diamino-6-(ribosylamino)-4-(3H)-pyrimidinone 5'-phosphate + Formate + 2 H+ + Diphosphate  (cytosol)
   Genes: k141_32_13

82. Diaminohydroxyphosphoribosylaminopryrimidine deaminase (25drapp), EC 3.5.4.26
   2,5-Diamino-6-(ribosylamino)-4-(3H)-pyrimidinone 5'-phosphate + H2O + H+ -> 5-Amino-6-(5'-phosphoribosylamino)uracil + Ammonium  (cytosol)
   Genes: k141_32_92

83. 5-amino-6-(5-phosphoribosylamino)uracil reductase, EC 1.1.1.193
   5-Amino-6-(5'-phosphoribosylamino)uracil + H+ + Nicotinamide adenine dinucleotide phosphate - reduced -> 5-Amino-6-(5'-phosphoribitylamino)uracil + Nicotinamide adenine dinucleotide phosphate  (cytosol)
   Genes: k141_32_92

84. Pyrimidine phosphatase, EC 3.1.3.-, 3.1.3.104
   5-Amino-6-(5'-phosphoribitylamino)uracil + H2O -> 4-(1-D-Ribitylamino)-5-aminouracil + Phosphate  (cytosol)
   Genes: k141_99_48 or (k141_16_16 and k141_17_94)

85. GTP diphosphokinase, EC 2.7.6.5
   ATP + GTP -> AMP + Guanosine 3'-diphosphate 5'-triphosphate + H+  (cytosol)
   Genes: k141_22_27 or k141_72_99

86. Guanosine 3'-diphosphate 5'-triphosphate 3'-diphosphatase, EC 3.1.7.2
   Guanosine 3'-diphosphate 5'-triphosphate + H2O -> GTP + Diphosphate  (cytosol)
   Genes: k141_22_27 or k141_96_211

87. Hydroxyethylthiazole kinase, EC 2.7.1.50
   4-Methyl-5-(2-hydroxyethyl)-thiazole + ATP -> 4-Methyl-5-(2-phosphoethyl)-thiazole + ADP + H+  (cytosol)
   Genes: k141_102_200 or k141_83_21 or k141_91_72

88. Hydroxymethylpyrimidine kinase (ATP), EC 2.7.1.49
   4-Amino-5-hydroxymethyl-2-methylpyrimidine + ATP -> 4-Amino-2-methyl-5-phosphomethylpyrimidine + ADP + H+  (cytosol)
   Genes: k141_83_15

89. Isochorismate synthase, EC 5.4.4.2
   Chorismate <-> Isochorismate  (cytosol)

90. Isochorismatase, EC 3.3.2.1
   H2O + Isochorismate -> 2,3-Dihydro-2,3-dihydroxybenzoate + Pyruvate  (cytosol)

91. L threonine kinase, EC 2.7.1.177
   ATP + L-Threonine -> ADP + H+ + L-Threonine O-3-phosphate  (cytosol)
   Genes: k141_91_21 or k141_91_24

92. L threonine phosphate decarboxylase, EC 4.1.1.81
   H+ + L-Threonine O-3-phosphate -> D-1-Aminopropan-2-ol O-phosphate + CO2  (cytosol)
   Genes: k141_102_100 or k141_53_89

93. 3-methyl-2-oxobutanoate hydroxymethyltransferase, EC 2.1.2.11
   3-Methyl-2-oxobutanoate + H2O + 5,10-Methylenetetrahydrofolate -> 2-Dehydropantoate + 5,6,7,8-Tetrahydrofolate  (cytosol)
   Genes: k141_72_102

94. 2-dehydropantoate 2-reductase, EC 1.1.1.169
   2-Dehydropantoate + H+ + Nicotinamide adenine dinucleotide phosphate - reduced -> Nicotinamide adenine dinucleotide phosphate + (R)-Pantoate  (cytosol)
   Genes: k141_96_73

95. NAD diphosphatase, EC 3.6.1.22, 3.6.1.9
   H2O + Nicotinamide adenine dinucleotide -> AMP + 2 H+ + NMN  (cytosol)
   Genes: k141_41_52 or k141_72_67 or k141_98_3

96. Nicotinamide-nucleotide adenylyltransferase, EC 2.7.7.1, 2.7.7.18
   ATP + H+ + NMN -> Nicotinamide adenine dinucleotide + Diphosphate  (cytosol)
   Genes: k141_96_162 or k141_98_3

97. Nicotinamide-nucleotide amidase, EC 3.5.1.42
   H2O + NMN -> Ammonium + Nicotinate D-ribonucleotide  (cytosol)
   Genes: k141_72_91

98. NAD kinase, EC 2.7.1.23
   ATP + Nicotinamide adenine dinucleotide -> ADP + H+ + Nicotinamide adenine dinucleotide phosphate  (cytosol)
   Genes: k141_91_77

99. NAD nucleosidase, EC 3.2.2.5, 3.2.2.6, 3.5.1.-
   H2O + Nicotinamide adenine dinucleotide -> ADPribose + H+ + Nicotinamide  (cytosol)

100. NAD synthase (nh3), EC 6.3.1.5, 6.3.5.1
   ATP + Deamino-NAD+ + Ammonium -> AMP + H+ + Nicotinamide adenine dinucleotide + Diphosphate  (cytosol)
   Genes: k141_54_98

101. Nicotinic acid mononucleotide pyrophosphorylase, EC 6.3.4.21
   ATP + H2O + Nicotinate + 5-Phospho-alpha-D-ribose 1-diphosphate -> ADP + Nicotinate D-ribonucleotide + Phosphate + Diphosphate  (cytosol)
   Genes: k141_102_106

102. Phosphopantothenate-cysteine ligase, EC 6.3.2.5
   D-4'-Phosphopantothenate + CTP + L-Cysteine -> N-((R)-4-Phosphopantothenoyl)-L-cysteine + CMP + H+ + Diphosphate  (cytosol)
   Genes: k141_99_162 or k141_99_26

103. Phosphopantothenoylcysteine decarboxylase, EC 4.1.1.36
   N-((R)-4-Phosphopantothenoyl)-L-cysteine + H+ -> CO2 + Pantetheine 4'-phosphate  (cytosol)
   Genes: k141_99_162 or k141_99_26

104. Pantetheine-phosphate adenylyltransferase, EC 2.7.7.3
   ATP + H+ + Pantetheine 4'-phosphate -> Dephospho-CoA + Diphosphate  (cytosol)
   Genes: k141_15_117

105. Dephospho-CoA kinase, EC 2.7.1.24
   ATP + Dephospho-CoA -> ADP + Coenzyme A + H+  (cytosol)
   Genes: k141_81_57

106. O-succinylbenzoate-CoA synthase, EC 4.2.1.113
   2-Succinyl-6-hydroxy-2,4-cyclohexadiene-1-carboxylate -> H2O + O-Succinylbenzoate  (cytosol)

107. O-succinylbenzoate-CoA ligase, EC 6.2.1.26
   ATP + Coenzyme A + O-Succinylbenzoate -> AMP + Diphosphate + O-Succinylbenzoyl-CoA  (cytosol)
   Genes: k141_15_38

108. 1,4-dihydroxy-2-napthoyl-CoA synthase
   H+ + O-Succinylbenzoyl-CoA -> 1,4-dihydroxy-2-napthoyl-CoA + H2O  (cytosol)

109. 1,4-dihydroxy-2-napthoyl-CoA thioesterase
   1,4-dihydroxy-2-napthoyl-CoA + H2O -> Coenzyme A + 1,4-Dihydroxy-2-naphthoate + H+  (cytosol)
   Genes: k141_81_37

110. Tyrosine lyase, EC 4.1.99.19
   S-Adenosyl-L-methionine + Nicotinamide adenine dinucleotide phosphate - reduced + L-Tyrosine -> P-Cresol + 5'-Deoxyadenosine + Dehydroglycine + H+ + L-Methionine + Nicotinamide adenine dinucleotide phosphate  (cytosol)
   Genes: k141_83_20

111. Iron-sulfur cluster damage (peroxide, spontaneous)
   2 [4Fe-4S] iron-sulfur cluster + Hydrogen peroxide + 2 H+ -> 2 [3Fe-4S] damaged iron-sulfur cluster + 2 Iron (Fe3+) + 2 H2O  (cytosol)
   Genes: none (spontaneous)

112. Iron-sulfur cluster repair
   [3Fe-4S] damaged iron-sulfur cluster + Fe2+ -> [4Fe-4S] iron-sulfur cluster  (cytosol)
   Genes: k141_53_174

Genes: k141_10_51, k141_31_28, k141_104_65, k141_104_66, k141_102_93, k141_102_23, k141_41_83, k141_40_59, k141_83_19, k141_41_82, k141_72_40, k141_32_92, k141_17_69, k141_41_39, k141_69_128, k141_102_201, k141_72_95, k141_32_13, k141_32_176, k141_41_79, k141_10_102, k141_96_96, k141_96_97, k141_99_167, k141_99_21, k141_40_103, k141_96_128, k141_81_37, k141_52_109, k141_32_128, k141_69_34, k141_96_85, k141_96_205, k141_96_82, k141_31_56, k141_91_147, k141_91_46, k141_98_3, k141_81_57, k141_96_73, k141_96_153, k141_100_10, k141_40_162, k141_83_26, k141_17_84, k141_53_174, k141_32_275, k141_41_59, k141_22_27, k141_72_99, k141_96_211, k141_16_10, k141_80_16, k141_32_94, k141_102_157, k141_41_3, k141_91_64, k141_102_200, k141_83_21, k141_91_72, k141_83_15, k141_69_157, k141_91_21, k141_91_24, k141_32_289, k141_91_120, k141_91_71, k141_72_102, k141_41_52, k141_72_67, k141_91_77, k141_54_98, k141_102_106, k141_96_162, k141_72_91, k141_41_28, k141_65_166, k141_17_70, k141_65_191, k141_96_237, k141_91_76, k141_40_104, k141_53_85, k141_99_84, k141_99_48, k141_16_16, k141_17_94, k141_52_85, k141_99_162, k141_99_26, k141_15_117, k141_69_113, k141_15_38, k141_69_112, k141_102_100, k141_53_89, k141_53_141, k141_83_17, k141_83_20, k141_83_18, k141_83_22, k141_97_4